One subsystem of Path2Models BMID000000140390, a genome-scale metabolic model of Lactobacillus kefiranofaciens (strain ZW3): 3 reactions and 2 genes.
The model assigns no subsystems; reactions are grouped by the KEGG pathway of their KEGG reaction, so a group may be only a fragment of its pathway. Arrows are two-way because the pipeline did not curate directions.

- CoA + acetoacetyl-CoA(4-) ⇌ 2 acetyl-CoA(4-) in the intracellular. Acetyl-CoA:acetyl-CoA C-acetyltransferase (EC 2.3.1.16, 2.3.1.9), encoded by WANG_1021.
- H(+) + CoA + (3S)-3-hydroxy-3-methylglutaryl-CoA(5-) ⇌ acetoacetyl-CoA(4-) + H2O + acetyl-CoA(4-) in the intracellular. acetyl-CoA:acetoacetyl-CoA C-acetyltransferase (thioester-hydrolysing, carboxymethyl-forming) (EC 2.3.3.10, 4.1.3.5), encoded by WANG_1019.
- acetoacetate + acetyl-CoA(4-) ⇌ (3S)-3-hydroxy-3-methylglutaryl-CoA(5-) in the intracellular. (S)-3-hydroxy-3-methylglutaryl-CoA acetoacetate-lyase (acetyl-CoA-forming) (EC 4.1.3.4), no gene assigned.

Subsystem: Synthesis and degradation of ketone bodies